Glycosphingolipid biosynthesis - ganglio series in Enterococcus casseliflavus EC20
Subsystem of Path2Models BMID000000142400, a genome-scale metabolic model of Enterococcus casseliflavus EC20. It holds 2 reactions and 1 gene.
The model assigns no subsystems; reactions are grouped by the KEGG pathway of their KEGG reaction, so a group may be only a fragment of its pathway. Arrows are two-way because the pipeline did not curate directions.

reaction | equation | compartment | EC | gene rule | PMID
MNXR56880_i: (N-Acetylneuraminyl)-galactosylglucosylceramide N-acetylgalactosaminyltransferase | H(+) + UDP + beta-D-GalNAc-(1->4)-[alpha-Neu5Ac-(2->3)]-beta-D-Gal-(1->4)-beta-D-Glc-(1<->1')-Cer <=> UDP-N-acetyl-alpha-D-galactosamine + alpha-N-acetylneuraminyl-(2->3)-alpha-D-galactosyl-(1->4)-beta-D-glucosyl-(1<->1)-ceramide | intracellular | 2.4.1.165, 2.4.1.92 | ECBG_02433 | -
MNXR59672_i: N-Acetyl-D-galactosaminyl-(N-acetylneuraminyl)-D-galactosyl-D- glucosylceramide N-acetylhexosaminohydrolase | H2O + beta-D-GalNAc-(1->4)-[alpha-Neu5Ac-(2->3)]-beta-D-Gal-(1->4)-beta-D-Glc-(1<->1')-Cer <=> N-acetyl-D-galactosamine + alpha-N-acetylneuraminyl-(2->3)-alpha-D-galactosyl-(1->4)-beta-D-glucosyl-(1<->1)-ceramide | intracellular | 3.2.1.52 | ECBG_02433 | -